Inositol phosphate metabolism - Saccharolobus islandicus L.D.8.5
KEGG pathway sii00562
Organism: Saccharolobus islandicus L.D.8.5 (Prokaryotes > Archaea > Thermoproteota > Saccharolobus)
Projected from a reference pathway through KEGG orthologs, so not all of it need apply to this organism.
Only part of this genome's gene assignments is listed here.
Class: Metabolism > Carbohydrate metabolism

## Reactions
  1D-myo-Inositol 3-phosphate => myo-Inositol. 1D-myo-Inositol 3-phosphate + H2O <=> myo-Inositol + Orthophosphate (R01187, EC 3.1.3.25). Catalysed by myo-inositol-1(or 4)-monophosphatase: LD85_0214.
  Inositol 1-phosphate => myo-Inositol. Inositol 1-phosphate + H2O <=> myo-Inositol + Orthophosphate (R01185, EC 3.1.3.25). Catalysed by myo-inositol-1(or 4)-monophosphatase: LD85_0214.
  3-Oxopropanoate => Acetyl-CoA. 3-Oxopropanoate + CoA + NAD+ <=> Acetyl-CoA + CO2 + NADH + H+ (R00705, EC 1.2.1.18, 1.2.1.27). Catalysed by malonate-semialdehyde dehydrogenase (acetylating) / methylmalonate-semialdehyde dehydrogenase: LD85_0401.
  3-Oxopropanoate => Acetyl-CoA. 3-Oxopropanoate + CoA + NADP+ <=> Acetyl-CoA + CO2 + NADPH + H+ (R00706, EC 1.2.1.18). Catalysed by malonate-semialdehyde dehydrogenase (acetylating) / methylmalonate-semialdehyde dehydrogenase: LD85_0401.
  Glycerone phosphate => D-Glyceraldehyde 3-phosphate. D-Glyceraldehyde 3-phosphate <=> Glycerone phosphate (R01015, EC 5.3.1.1). Catalysed by triosephosphate isomerase (TIM): LD85_3044.
  myo-Inositol 4-phosphate => myo-Inositol. myo-Inositol 4-phosphate + H2O <=> myo-Inositol + Orthophosphate (R01186, EC 3.1.3.25). Catalysed by myo-inositol-1(or 4)-monophosphatase: LD85_0214.
  D-Glucose 6-phosphate <=> 1D-myo-Inositol 3-phosphate (R07324, EC 5.5.1.4). Catalysed by myo-inositol-1-phosphate synthase: LD85_1446.
